Pathway: Monobactam biosynthesis - Pseudoalteromonas translucida TAC125
KEGG pathway pha00261
Organism: Pseudoalteromonas translucida TAC125 (Prokaryotes > Bacteria > other Gammaproteobacteria > Pseudoalteromonas)
Genes are placed on KEGG's reference pathway by orthology. The organism may not use every step.
Class: Metabolism > Biosynthesis of other secondary metabolites

Reactions
  L-Aspartate => 4-Phospho-L-aspartate. ATP + L-Aspartate <=> ADP + 4-Phospho-L-aspartate (R00480, EC 2.7.2.4). Catalysed by aspartate kinase: lysC (PSHAa0533), lysC (PSHAa1250); bifunctional aspartokinase / homoserine dehydrogenase 1: thrA (PSHAa2379); bifunctional aspartokinase / homoserine dehydrogenase 2: metL (PSHAa2722).
  Sulfate => Adenylyl sulfate. ATP + Sulfate <=> Diphosphate + Adenylyl sulfate (R00529, EC 2.7.7.4). Catalysed by sulfate adenylyltransferase subunit 1: cysN (PSHAa0211); sulfate adenylyltransferase subunit 2: cysD (PSHAa0212).
  Pyruvate + L-Aspartate 4-semialdehyde => (2S,4S)-4-Hydroxy-2,3,4,5-tetrahydrodipicolinate. L-Aspartate 4-semialdehyde + Pyruvate <=> (2S,4S)-4-Hydroxy-2,3,4,5-tetrahydrodipicolinate + H2O (R10147, EC 4.3.3.7). Catalysed by 4-hydroxy-tetrahydrodipicolinate synthase: PSHAb0390, dapA (PSHAa0180).
  (2S,4S)-4-Hydroxy-2,3,4,5-tetrahydrodipicolinate => 2,3,4,5-Tetrahydrodipicolinate. 2,3,4,5-Tetrahydrodipicolinate + NAD+ + H2O <=> (2S,4S)-4-Hydroxy-2,3,4,5-tetrahydrodipicolinate + NADH + H+ (R04198, EC 1.17.1.8). Catalysed by 4-hydroxy-tetrahydrodipicolinate reductase: dapB (PSHAa1227).
  (2S,4S)-4-Hydroxy-2,3,4,5-tetrahydrodipicolinate => 2,3,4,5-Tetrahydrodipicolinate. 2,3,4,5-Tetrahydrodipicolinate + NADP+ + H2O <=> (2S,4S)-4-Hydroxy-2,3,4,5-tetrahydrodipicolinate + NADPH + H+ (R04199, EC 1.17.1.8). Catalysed by 4-hydroxy-tetrahydrodipicolinate reductase: dapB.

Other genes on the map
  asd (PSHAb0528): putative aspartate-semialdehyde dehydrogenase [K00133; EC 1.2.1.11]
  asd (PSHAa2078): Aspartate-semialdehyde dehydrogenase (ASA dehydrogenase) (ASADH) [K00133; EC 1.2.1.11]
